Ubiquinone and other terpenoid-quinone biosynthesis in Escherichia coli P0302293 9
Subsystem of AGORA2 Escherichia coli P0302293 9, a genome-scale metabolic model of Escherichia coli P0302293 9, version 2.01. It holds 28 reactions and 17 genes.

1. oxidoreductase (2OMMBOX), EC 1.14.13.-
   2-Octaprenyl-3-methyl-6-methoxy-1,4-benzoquinone + NADPH + O2 => H2O + NADP+ + 2-Octaprenyl-3-methyl-5-hydroxy-6-methoxy-1,4-benzoquinone  (cytosol)
   Genes: 1116078.3.657_16.peg
   MetaNetX MNXR60025

2. 3-demethylubiquinone-9 3-o-methyltransferase (DMQMT2), EC 2.1.1.64
   S-Adenosyl-L-methionine + 2-Octaprenyl-3-methyl-5-hydroxy-6-methoxy-1,4-benzoquinone <=> S-Adenosyl-L-homocysteine + Ubiquinone-8  (cytosol)
   Genes: 1116078.3.2044_11.peg or 1116078.3.2044_11.peg
   MetaNetX MNXR85363

3. S-adenosylmethione,2-demthylmenaquinone methyltransferase (menaquinone 7) (AMMQT72)
   S-Adenosyl-L-homocysteine + Menaquinol 7 + NADP+ => 2-Demethylmenaquinone 7 + S-Adenosyl-L-methionine + NADPH  (cytosol)
   MetaNetX MNXR93929

4. 1,4-dihydroxy-2-naphthoate polyprenyltransferase (DHNAOT7), EC 2.5.1.74
   2-Demethylmenaquinone 7 + CO2 + NADH + Diphosphate => 1,4-Dihydroxy-2-naphthoate + all-trans-Heptaprenyl diphosphate + NAD+  (cytosol)
   MetaNetX MNXR79883

5. 1,4-dihydroxy-2-naphthoate octaprenyltransferase (DHNAOT)
   1,4-Dihydroxy-2-naphthoate + all-trans-Octaprenyl diphosphate => 2-Demethylmenaquinone 8 + CO2 + H+ + Diphosphate  (cytosol)
   Genes: 1116078.3.4255.peg

6. S-adenosylmethione:2-demthylmenaquinone methyltransferase (menaquinone 8) (AMMQT8r)
   2-Demethylmenaquinone 8 + S-Adenosyl-L-methionine <=> S-Adenosyl-L-homocysteine + H+ + Menaquinone 8  (cytosol)
   Genes: 1116078.3.4155.peg
   MetaNetX MNXR68360

7. 1,4-dihydroxy-2-naphthoate octaprenyltransferase (DHNAOT4), EC 2.5.1.74
   1,4-Dihydroxy-2-naphthoate + H+ + all-trans-Octaprenyl diphosphate => 2-Demethylmenaquinol 8 + CO2 + Diphosphate  (cytosol)
   MetaNetX MNXR55224

8. S-adenosylmethione:2-demthylmenaquinole methyltransferase (menaquinone 8) (AMMQLT8), EC 2.1.1.163
   2-Demethylmenaquinol 8 + S-Adenosyl-L-methionine => S-Adenosyl-L-homocysteine + H+ + Menaquinol 8  (cytosol)
   MetaNetX MNXR710

9. 3-Dimethylubiquinonol 3-methyltransferase (DMQMT), EC 2.1.1.64
   2-Octaprenyl-3-methyl-5-hydroxy-6-methoxy-1,4-benzoquinol + S-Adenosyl-L-methionine => S-Adenosyl-L-homocysteine + H+ + Ubiquinol-8  (cytosol)
   MetaNetX MNXR1632

10. 2-octaprenyl-6-hydroxyphenol methylase (OHPHM), EC 2.1.1.222, 2.1.1.64
   2-Octaprenyl-6-hydroxyphenol + S-Adenosyl-L-methionine => 2-Octaprenyl-6-methoxyphenol + S-Adenosyl-L-homocysteine + H+  (cytosol)
   Genes: 1116078.3.2044_11.peg or 1116078.3.2044_11.peg
   MetaNetX MNXR3953

11. 2-octaprenyl-6-methoxyphenol hydroxylase (2OMPHH), EC 1.14.13.-
   2-Octaprenyl-6-methoxyphenol + O2 => 2-Octaprenyl-6-methoxy-1,4-benzoquinone + H2O  (cytosol)
   Genes: 1116078.3.2842.peg
   MetaNetX MNXR80794

12. 2-octaprenyl-6-methoxyphenol hydroxylase (anaerobic) (OMPHHX3), EC 1.14.13.-
   2-Octaprenyl-6-methoxyphenol + 2 ATP + 3 H2O + NAD+ => 2-Octaprenyl-6-methoxy-1,4-benzoquinol + 2 ADP + 3 H+ + NADH + 2 phosphate  (cytosol)

13. 2-Octaprenyl-6-methoxy-benzoquinol methylase (OMBZLM), EC 2.1.1.201
   2-Octaprenyl-6-methoxy-1,4-benzoquinol + S-Adenosyl-L-methionine => 2-Octaprenyl-3-methyl-6-methoxy- 1,4-benzoquinol + S-Adenosyl-L-homocysteine + H+  (cytosol)
   MetaNetX MNXR69584

14. 2-Octaprenyl-3-methyl-6-methoxy-1,4-benzoquinol hydroxylase (anaerobic) (OMMBLHX3), EC 1.14.13.-
   2-Octaprenyl-3-methyl-6-methoxy- 1,4-benzoquinol + 2 ATP + 3 H2O + NAD+ => 2-Octaprenyl-3-methyl-5-hydroxy-6-methoxy-1,4-benzoquinol + 2 ADP + 3 H+ + NADH + 2 phosphate  (cytosol)
   MetaNetX MNXR69587

15. Chorismate pyruvate lyase (CHRPL), EC 4.1.3.40
   chorismate => 4-hydroxybenzoate + Pyruvate  (cytosol)
   Genes: 1116078.3.4363_1.peg
   MetaNetX MNXR1161

16. Hydroxybenzoate octaprenyltransferase (HBZOPT), EC 2.5.1.39
   4-hydroxybenzoate + all-trans-Octaprenyl diphosphate => 3-Octaprenyl-4-hydroxybenzoate + Diphosphate  (cytosol)
   Genes: 1116078.3.4364_4.peg
   MetaNetX MNXR55621

17. Octaprenyl-hydroxybenzoate decarboxylase (OPHBDC), EC 4.1.1.-
   3-Octaprenyl-4-hydroxybenzoate + H+ => 2-Octaprenylphenol + CO2  (cytosol)
   Genes: 1116078.3.4163_6.peg
   MetaNetX MNXR3978

18. R04987 (NOPHMO), EC 1.14.13.-
   2-Octaprenylphenol + H+ + NADPH + O2 => 2-Octaprenyl-6-hydroxyphenol + H2O + NADP+  (cytosol)
   Genes: 1116078.3.2841.peg
   MetaNetX MNXR15867

19. 2-Octaprenylphenol hydroxylase (anaerobic) (OPHHX3)
   2-Octaprenylphenol + 2 ATP + 3 H2O + NAD+ => 2-Octaprenyl-6-hydroxyphenol + 2 ADP + 3 H+ + NADH + 2 phosphate  (cytosol)
   MetaNetX MNXR3981

20. 2 succinyl 6 hydroxy 2 4 cyclohexadiene 1 carboxylate synthase (2S6HCC), EC 4.2.99.20, 2.2.1.9
   2-Oxoglutarate + H+ + Isochorismate <=> 2-Succinyl-6-hydroxy-2,4-cyclohexadiene-1-carboxylate + CO2 + Pyruvate  (cytosol)
   MetaNetX MNXR27537

21. O-succinylbenzoate-CoA synthase (SUCBZS), EC 4.2.1.-
   2-Succinyl-6-hydroxy-2,4-cyclohexadiene-1-carboxylate => H2O + o-Succinylbenzoate  (cytosol)
   Genes: 1116078.3.2072.peg
   MetaNetX MNXR4945

22. o-succinylbenzoate-CoA ligase (SUCBZL), EC 6.2.1.26
   ATP + CoA + o-Succinylbenzoate => AMP + Diphosphate + O-Succinylbenzoyl-CoA  (cytosol)
   Genes: 1116078.3.2071.peg
   MetaNetX MNXR4944

23. 1,4-dihydroxy-2-naphthoyl-CoA synthase (DHNAS)
   H+ + O-Succinylbenzoyl-CoA => 1,4-Dihydroxy-2-naphthoyl-CoA + H2O  (cytosol)
   Genes: ECP03022939_RS10640

24. 1,4-dihydroxy-2-naphthoyl-CoA hydrolase (NCOAH)
   1,4-Dihydroxy-2-naphthoyl-CoA + H2O => CoA + 1,4-Dihydroxy-2-naphthoate + H+  (cytosol)
   Genes: 1116078.3.3700.peg

25. naphthoate synthase (NPHS), EC 4.1.3.36
   O-Succinylbenzoyl-CoA => CoA + 1,4-Dihydroxy-2-naphthoate  (cytosol)
   Genes: 1116078.3.2073.peg
   MetaNetX MNXR3857

26. isochorismate synthase (ICHORS), EC 5.4.99.6
   chorismate <=> Isochorismate  (cytosol)
   Genes: 1116078.3.2076.peg
   MetaNetX MNXR3070

27. 2-succinyl-5-enolpyruvyl-6-hydroxy-3-cyclohexene-1-carboxylic-acid synthase (SEPHCHS), EC 2.2.1.9
   2-Oxoglutarate + H+ + Isochorismate => 2-Succinyl-5-enolpyruvyl-6-hydroxy-3-cyclohexene-1-carboxylate + CO2  (cytosol)
   Genes: 1116078.3.2075.peg
   MetaNetX MNXR57284

28. 2-succinyl-6-hydroxy-2,4-cyclohexadiene-1-carboxylate synthase (SHCHCS3), EC 4.2.99.20
   2-Succinyl-5-enolpyruvyl-6-hydroxy-3-cyclohexene-1-carboxylate => 2-Succinyl-6-hydroxy-2,4-cyclohexadiene-1-carboxylate + Pyruvate  (cytosol)
   Genes: 1116078.3.2074.peg
   MetaNetX MNXR57288